EMBL GEMs Leptotrichia goodfellowii DSM 19756: Transport, Outer Membrane
Organism: Leptotrichia goodfellowii DSM 19756
10 reactions and 2 genes.
The model file names no subsystems; reactions are grouped by the subsystem or pathway that their identifiers have in BiGG, VMH, KEGG or MetaCyc, so a group may be only a fragment of its pathway.

- 1,4-alpha-D-glucan [extracellular space] → 1,4-alpha-D-glucan [periplasm]. 1,4-alpha-D-glucan transport via diffusion (extracellular to periplasm) irreversible (EC 2.4.1.161), no gene assigned.
- 4-Hydroxybenzaldehyde [extracellular space] ⇌ 4-Hydroxybenzaldehyde [periplasm]. 4-hydroxybenzaldehyde transport via diffusion (extracellular to periplasm), encoded by WP_026737259.1 or WP_081724220.1.
- 4-Hydroxybenzoate [extracellular space] ⇌ 4-Hydroxybenzoate [periplasm]. 4-Hydroxybenzoate transport (extracellular), encoded by WP_026737259.1 or WP_081724220.1.
- Butanol [extracellular space] ⇌ Butanol [periplasm]. Butanol transport via diffusion (extracellular to periplasm), encoded by WP_026737259.1 or WP_081724220.1.
- Ferrioxamine-E-fe [extracellular space] ⇌ Ferrioxamine-E-fe [periplasm]. Ferrioxamine E fe transport via diffusion extracellular to periplasm, no gene assigned.
- Guanine [extracellular space] ⇌ Guanine [periplasm]. Guanine transport via diffusion (extracellular to periplasm), encoded by WP_026737259.1 or WP_081724220.1.
- 4-Hydroxyphenylacetate [extracellular space] ⇌ 4-Hydroxyphenylacetate [periplasm]. 4-hydroxyphenylacetate transport via diffusion (extracellular to periplasm), no gene assigned.
- KDO(2)-lipid IV(A) [periplasm] → KDO(2)-lipid IV(A) [extracellular space]. KDO(2)-lipid IV A transport via vector (periplasm to extracellular), no gene assigned.
- Oxalate [extracellular space] ⇌ Oxalate [periplasm]. Oxalate:Formate antiporter (extracellular to periplasm), encoded by WP_026737259.1 or WP_081724220.1.
- Toluene [extracellular space] ⇌ Toluene [periplasm]. Toluene  outer membrane porin transport, encoded by WP_026737259.1 or WP_081724220.1.

Genes: WP_026737259.1, WP_081724220.1